Riboflavin metabolism - Acinetobacter baumannii AC29
KEGG pathway abw00740
Organism: Acinetobacter baumannii AC29 (Prokaryotes > Bacteria > other Gammaproteobacteria > Acinetobacter)
The steps and any description are KEGG's general ones. This genome's genes are matched to them by orthology.
Class: Metabolism > Metabolism of cofactors and vitamins

Riboflavin biosynthesis, plants and bacteria, GTP => riboflavin/FMN/FAD (module M00125, partly present):
1. GTP => 2,5-Diamino-6-(5-phospho-D-ribosylamino)pyrimidin-4(3H)-one. GTP + 4 H2O <=> Formate + 2,5-Diamino-6-(5-phospho-D-ribosylamino)pyrimidin-4(3H)-one + 2 Orthophosphate (R00425, EC 3.5.4.25). Catalysed by GTP cyclohydrolase II: BL01_03910; 3,4-dihydroxy 2-butanone 4-phosphate synthase / GTP cyclohydrolase II: BL01_06965.
2. 2,5-Diamino-6-(5-phospho-D-ribosylamino)pyrimidin-4(3H)-one => 5-Amino-6-(5'-phosphoribosylamino)uracil. 2,5-Diamino-6-(5-phospho-D-ribosylamino)pyrimidin-4(3H)-one + H2O <=> 5-Amino-6-(5'-phosphoribosylamino)uracil + Ammonia (R03459, EC 3.5.4.26). Catalysed by diaminohydroxyphosphoribosylaminopyrimidine deaminase / 5-amino-6-(5-phosphoribosylamino)uracil reductase: BL01_17645.
3. 5-Amino-6-(5'-phosphoribosylamino)uracil => 5-Amino-6-(5'-phospho-D-ribitylamino)uracil. 5-Amino-6-(5'-phospho-D-ribitylamino)uracil + NADP+ <=> 5-Amino-6-(5'-phosphoribosylamino)uracil + NADPH + H+ (R03458, EC 1.1.1.193). Catalysed by diaminohydroxyphosphoribosylaminopyrimidine deaminase / 5-amino-6-(5-phosphoribosylamino)uracil reductase: BL01_17645.
4. 5-Amino-6-(5'-phospho-D-ribitylamino)uracil => 5-Amino-6-(1-D-ribitylamino)uracil. Reaction R07280. No gene is listed for this step.
5. New starting compound: D-Ribulose 5-phosphate => L-3,4-Dihydroxybutan-2-one 4-phosphate. D-Ribulose 5-phosphate <=> L-3,4-Dihydroxybutan-2-one 4-phosphate + Formate (R07281, EC 4.1.99.12). Catalysed by 3,4-dihydroxy 2-butanone 4-phosphate synthase: BL01_07815; 3,4-dihydroxy 2-butanone 4-phosphate synthase / GTP cyclohydrolase II: BL01_06965.
6. 5-Amino-6-(1-D-ribitylamino)uracil + L-3,4-Dihydroxybutan-2-one 4-phosphate => 6,7-Dimethyl-8-(D-ribityl)lumazine. 5-Amino-6-(1-D-ribitylamino)uracil + L-3,4-Dihydroxybutan-2-one 4-phosphate <=> 6,7-Dimethyl-8-(D-ribityl)lumazine + 2 H2O + Orthophosphate (R04457, EC 2.5.1.78). Catalysed by 6,7-dimethyl-8-ribityllumazine synthase: ribH (BL01_06960).
7. 6,7-Dimethyl-8-(D-ribityl)lumazine => Riboflavin. 2 6,7-Dimethyl-8-(D-ribityl)lumazine <=> Riboflavin + 5-Amino-6-(1-D-ribitylamino)uracil (R00066, EC 2.5.1.9). Catalysed by riboflavin synthase: BL01_17655.
8. Riboflavin => FMN. ATP + Riboflavin <=> ADP + FMN (R00549, EC 2.7.1.26). Catalysed by riboflavin kinase / FMN adenylyltransferase: BL01_01610.
9. FMN => FAD. ATP + FMN <=> Diphosphate + FAD (R00161, EC 2.7.7.2). Catalysed by riboflavin kinase / FMN adenylyltransferase: BL01_01610.

Further reactions:
  FMN => Reduced FMN. Reduced FMN + NAD+ <=> FMN + NADH + H+ (R05705, EC 1.5.1.36). Catalysed by flavin-dependent trigonelline monooxygenase, reductase component: BL01_01960; 4-hydroxyphenylacetate 3-hydroxylase, reductase component: BL01_00760.
  FMN => Reduced FMN. Reduced FMN + NADP+ <=> FMN + NADPH + H+ (R05706, EC 1.5.1.38). Catalysed by FMN reductase: BL01_09585.
  Riboflavin => Reduced riboflavin. Reduced riboflavin + NAD+ <=> Riboflavin + NADH + H+ (R09750, EC 1.5.1.36). Catalysed by 4-hydroxyphenylacetate 3-hydroxylase, reductase component: BL01_00760.
  FAD => FADH2. FADH2 + NAD+ <=> FAD + NADH + H+ (R09748, EC 1.5.1.36). Catalysed by flavin-dependent trigonelline monooxygenase, reductase component: BL01_01960; 4-hydroxyphenylacetate 3-hydroxylase, reductase component: BL01_00760.
  Dimethylallyl diphosphate => Dimethylallyl phosphate. Dimethylallyl diphosphate + H2O <=> Dimethylallyl phosphate + Orthophosphate (R12896, EC 3.6.1.-). Catalysed by ADP-ribose diphosphatase: BL01_17780.
  Prenol => Dimethylallyl phosphate. Prenol + ATP <=> Dimethylallyl phosphate + ADP (R12897, EC 2.7.1.-). Catalysed by hydroxyethylthiazole kinase: BL01_16400.
